Lactobacillus gastricus PS3 (Tjmoutinho/Lactobacillus): Naphthalene degradation
Organism: Limosilactobacillus gastricus PS3
7 reactions and 7 genes.
The model file names no subsystems; reactions are grouped by the subsystem or pathway that their identifiers have in BiGG, VMH, KEGG or MetaCyc, so a group may be only a fragment of its pathway.

1. rxn04723, EC 1.2.1.-
   H2O + NAD + 3-Methylsalicylaldehyde <=> NADH + 2 H+ + 3-Methylsalicylate  (cytosol)
   Genes: 1144300_._3_._peg_._1114

2. (2-naphthyl)methanol:NAD+ oxidoreductase, EC 1.1.1.1
   NAD + (2-Naphthyl)methanol <=> NADH + H+ + 2-Naphthaldehyde  (cytosol)
   Genes: 1144300_._3_._peg_._1157 or 1144300_._3_._peg_._1547 or 1144300_._3_._peg_._726 or 1144300_._3_._peg_._727 or 1144300_._3_._peg_._818 or 1144300_._3_._peg_._833

3. rxn04737, EC 1.2.1.-
   H2O + NAD + 2-Naphthaldehyde <=> NADH + 2 H+ + 2-Naphthoic acid  (cytosol)
   Genes: 1144300_._3_._peg_._1114

4. salicylaldehyde:NAD+ oxidoreductase, EC 1.2.1.-, 1.2.1.65
   H2O + NAD + Salicylaldehyde <=> NADH + 2 H+ + SALC  (cytosol)
   Genes: 1144300_._3_._peg_._1114

5. 1-hydroxymethylnaphthalene:NAD+ oxidoreductase, EC 1.1.1.1
   NAD + 1-Naphthalenemethanol <=> NADH + H+ + 1-Naphthaldehyde  (cytosol)
   Genes: 1144300_._3_._peg_._1157 or 1144300_._3_._peg_._1547 or 1144300_._3_._peg_._726 or 1144300_._3_._peg_._727 or 1144300_._3_._peg_._818 or 1144300_._3_._peg_._833

6. rxn04727, EC 1.2.1.-
   H2O + NAD + 1-Naphthaldehyde <=> NADH + 2 H+ + 1-Naphthoic acid  (cytosol)
   Genes: 1144300_._3_._peg_._1114

7. rxn04744, EC 1.2.1.-
   H2O + NAD + 4-Hydroxymethylsalicylaldehyde <=> NADH + 2 H+ + 4-Hydroxymethylsalicylate  (cytosol)
   Genes: 1144300_._3_._peg_._1114